One subsystem of AGORA2 Escherichia coli P0302293 4, a genome-scale metabolic model of Escherichia coli P0302293 4, version 2.01: 190 reactions and 28 genes (part 1 of 2).

1. 14-methyl-hexa-decanoyl-ACP[acyl-carrier-protein] transferase, EC 2.3.1.180
   14-methyl-hexa-decanoyl-ACP + CoA <=> acyl carrier protein + fa12coa,Anteiso-C17:0 CoA Anteisoheptadecanoyl-CoA  (cytosol)
   Genes: ECP03022934_RS07020
   MetaNetX MNXR53361

2. 2-methylbutanoyl-CoA[acyl-carrier-protein] transferase, EC 2.3.1.180
   2-methylbutanoyl-CoA(4-) + acyl carrier protein <=> 2-methylbutanoyl-ACP,2-methylbutyryl-ACP + CoA  (cytosol)
   Genes: ECP03022934_RS07020
   MetaNetX MNXR53357

3. 12-methyl-tetra-decanoyl-ACP[acyl-carrier-protein] transferase, EC 2.3.1.180
   12-methyl-tetra-decanoyl-ACP + CoA <=> acyl carrier protein + fa4coa,Anteiso-C15:0 CoA Anteisopentadecanoyl-CoA  (cytosol)
   Genes: ECP03022934_RS07020
   MetaNetX MNXR53360

4. 2-methylpropionyl-CoA[acyl-carrier-protein] transferase, EC 2.3.1.180
   acyl carrier protein + isobutyryl-CoA(4-) <=> 2-methylpropionyl-ACP,isobutyryl-ACP + CoA  (cytosol)
   Genes: ECP03022934_RS07020
   MetaNetX MNXR53359

5. 14-methyl-pentadecanoyl-ACP[acyl-carrier-protein] transferase, EC 2.3.1.180
   14-methyl-pentadecanoyl-ACP + CoA <=> acyl carrier protein + fa6coa,Iso-C16:0 CoA Isohexadecanoyl-CoA  (cytosol)
   Genes: ECP03022934_RS07020
   MetaNetX MNXR53365

6. 15-methyl-hexa-decanoyl-ACP[acyl-carrier-protein] transferase, EC 2.3.1.180
   15-methyl-hexa-decanoyl-ACP + CoA <=> acyl carrier protein + fa11coa, Iso-C17:0 CoA Isoheptadecanoyl-CoA  (cytosol)
   Genes: ECP03022934_RS07020
   MetaNetX MNXR53363

7. 13-methyl-tetra-decanoyl-ACP[acyl-carrier-protein] transferase, EC 2.3.1.180
   13-methyl-tetra-decanoyl-ACP + CoA <=> acyl carrier protein + fa3coa,Iso-C15:0 CoA Isopentadecanoyl-CoA  (cytosol)
   Genes: ECP03022934_RS07020
   MetaNetX MNXR53362

8. 12-methyl-tridecanoyl-ACP[acyl-carrier-protein] transferase, EC 2.3.1.180
   12-methyl-tridecanoyl-ACP + CoA <=> acyl carrier protein + fa1coa,Iso-C14:0 CoA Isotetradecanoyl-CoA  (cytosol)
   Genes: ECP03022934_RS07020
   MetaNetX MNXR53364

9. 3-methylbutanoyl-CoA[acyl-carrier-protein] transferase, EC 2.3.1.180
   acyl carrier protein + Isovaleryl-CoA <=> 3-methylbutanoyl-ACP,isovaleryl-ACP + CoA  (cytosol)
   Genes: ECP03022934_RS07020
   MetaNetX MNXR53358

10. hexadecanoyl-ACP[acyl-carrier-protein] transferase, EC 2.3.1.180
   CoA + Palmitoyl-ACP (n-C16:0ACP) <=> acyl carrier protein + Palmitoyl-CoA (n-C16:0CoA)  (cytosol)
   Genes: ECP03022934_RS07020
   MetaNetX MNXR78083

11. stearyl-ACP[acyl-carrier-protein] transferase, EC 2.3.1.180
   CoA + Octadecanoyl-ACP (n-C18:0ACP) <=> acyl carrier protein + Stearoyl-CoA (n-C18:0CoA)  (cytosol)
   Genes: ECP03022934_RS07020
   MetaNetX MNXR53368

12. tetradecanoyl-ACP[acyl-carrier-protein] transferase, EC 2.3.1.180
   CoA + Myristoyl-ACP (n-C14:0ACP) <=> acyl carrier protein + Tetradecanoyl-CoA (n-C14:0CoA)  (cytosol)
   Genes: ECP03022934_RS07020
   MetaNetX MNXR53366

13. myristoyl-1-acylglycerol-3-phosphate O-acyltransferase, EC 2.3.1.51
   1-tetradecanoyl-sn-glycerol 3-phosphate + Tetradecanoyl-CoA (n-C14:0CoA) => CoA + 1,2-ditetradecanoyl-sn-glycerol 3-phosphate  (cytosol)
   Genes: ECP03022934_RS19155
   MetaNetX MNXR94333

14. CDP-diacylglycerol synthetase (n-C14:0), EC 2.7.7.41
   CTP + H+ + 1,2-ditetradecanoyl-sn-glycerol 3-phosphate => CDP-1,2-ditetradecanoylglycerol + Diphosphate  (cytosol)
   Genes: ECP03022934_RS10830 or ECP03022934_RS02270
   MetaNetX MNXR82152

15. CDP-Diacylglycerol pyrophostatase (n-C14:0), EC 3.6.1.26
   CDP-1,2-ditetradecanoylglycerol + H2O => CMP + 2 H+ + 1,2-ditetradecanoyl-sn-glycerol 3-phosphate  (cytosol)
   Genes: ECP03022934_RS23790
   MetaNetX MNXR81884

16. Phosphatidylglycerol synthase (n-C14:0), EC 2.7.8.5
   CDP-1,2-ditetradecanoylglycerol + Glycerol 3-phosphate => CMP + H+ + Phosphatidylglycerophosphate (ditetradecanoyl, n-C14:0)  (cytosol)
   Genes: ECP03022934_RS11990 or ECP03022934_RS10835
   MetaNetX MNXR69693

17. phosphatidylglycerol phosphate phosphatase (n-C14:0), EC 3.1.3.27
   H2O + Phosphatidylglycerophosphate (ditetradecanoyl, n-C14:0) => Phosphatidylglycerol (ditetradecanoyl, n-C14:0) + phosphate  (cytosol)
   Genes: ECP03022934_RS03755 or ECP03022934_RS08425
   MetaNetX MNXR94243

18. myristoyl-cardiolipin synthase, EC 2.7.8.-
   2 Phosphatidylglycerol (ditetradecanoyl, n-C14:0) <=> cardiolipin (tetratetradecanoyl, n-C14:0) + Glycerol  (cytosol)
   Genes: ECP03022934_RS05460 or ECP03022934_RS08260
   MetaNetX MNXR94338

19. palmitoyl-cardiolipin synthase, EC 2.7.8.-
   2 Phosphatidylglycerol (dihexadecanoyl, n-C16:0) <=> cardiolipin (tetrahexadecanoyl, n-C16:0) + Glycerol  (cytosol)
   Genes: ECP03022934_RS05460 or ECP03022934_RS08260
   MetaNetX MNXR80553

20. stearoyl-cardiolipin synthase, EC 2.7.8.-
   2 Phosphatidylglycerol (dioctadecanoyl, n-C18:0) <=> cardiolipin (tetraoctadecanoyl, n-C18:0) + Glycerol  (cytosol)
   Genes: ECP03022934_RS08260 or ECP03022934_RS05460
   MetaNetX MNXR80555

21. anteisopentadecanoyl-cardiolipin synthase, EC 2.7.8.-
   2 Phosphatidylglycerol (12-methyl-tetradecanoyl, anteiso-C15) <=> cardiolipin (12-methyl-tetradecanoyl, anteiso-C15) + Glycerol  (cytosol)
   Genes: ECP03022934_RS08260 or ECP03022934_RS05460
   MetaNetX MNXR80560

22. anteisoheptadecanoyl-cardiolipin synthase, EC 2.7.8.-
   2 Phosphatidylglycerol (14-methyl-hexadecanoyl, anteiso-C17) <=> cardiolipin (14-methyl-hexadecanoyl, anteiso-C17) + Glycerol  (cytosol)
   Genes: ECP03022934_RS05460 or ECP03022934_RS08260
   MetaNetX MNXR80557

23. isotetradecanoyl-cardiolipin synthase, EC 2.7.8.-
   2 Phosphatidylglycerol (12-methyltridecanoyl, iso-C14) <=> cardiolipin (12-methyl-tridecanoyl, iso-C14) + Glycerol  (cytosol)
   Genes: ECP03022934_RS08260 or ECP03022934_RS05460
   MetaNetX MNXR80558

24. isopentadecanoyl-cardiolipin synthase, EC 2.7.8.-
   2 Phosphatidylglycerol (13-methyltetradecanoyl, iso-C15) <=> cardiolipin (13-methyl-tetradecanoyl, iso-C15) + Glycerol  (cytosol)
   Genes: ECP03022934_RS05460 or ECP03022934_RS08260
   MetaNetX MNXR80559

25. isohexadecanoyl-cardiolipin synthase, EC 2.7.8.-
   2 Phosphatidylglycerol (14-methylpentadecanoyl, iso-C16) <=> cardiolipin (14-methyl-pentadecanoyl, iso-C16) + Glycerol  (cytosol)
   Genes: ECP03022934_RS05460 or ECP03022934_RS08260
   MetaNetX MNXR80561

26. isoheptadecanoyl-cardiolipin synthase, EC 2.7.8.-
   2 Phosphatidylglycerol (15-methyl-hexadecanoyl, iso-C17) <=> cardiolipin (15-methyl-hexadecanoyl, iso-C17) + Glycerol  (cytosol)
   Genes: ECP03022934_RS05460 or ECP03022934_RS08260
   MetaNetX MNXR80556

27. Glycerol dehydrogenase, EC 1.1.1.6
   Glycerol + NAD+ => glycerone + H+ + NADH  (cytosol)
   Genes: ECP03022934_RS04620 or ECP03022934_RS23970
   MetaNetX MNXR69172

28. Glycerol Kinase, EC 2.7.1.30
   ATP + Glycerol => ADP + Glycerol 3-phosphate + H+  (cytosol)
   Genes: ECP03022934_RS23830
   Rhea 21647; KEGG R00847; MetaNetX MNXR100348

29. glycerol-3-phosphate acyltransferase (C12:0), EC 2.3.1.15
   Dodecanoyl-ACP (n-C12:0ACP) + Glycerol 3-phosphate => 1-acyl-sn-glycerol 3-phosphate(2-) + acyl carrier protein  (cytosol)
   Genes: ECP03022934_RS24425 or (ECP03022934_RS19415 and ECP03022934_RS07010)
   MetaNetX MNXR55513

30. 1-tetradecanoyl-sn-glycerol 3-phosphate O-acyltransferase (n-C12:0), EC 2.3.1.51
   1-acyl-sn-glycerol 3-phosphate(2-) + Dodecanoyl-ACP (n-C12:0ACP) => acyl carrier protein + 1,2-didodecanoyl-sn-glycerol 3-phosphate  (cytosol)
   Genes: ECP03022934_RS19155
   MetaNetX MNXR68311

31. CDP-diacylglycerol synthetase (n-C12:0), EC 2.7.7.41
   CTP + H+ + 1,2-didodecanoyl-sn-glycerol 3-phosphate => CDP-1,2-didodecanoylglycerol + Diphosphate  (cytosol)
   Genes: ECP03022934_RS02270 or ECP03022934_RS10830
   MetaNetX MNXR68647

32. CDP-Diacylglycerol pyrophostatase (n-C12:0), EC 3.6.1.26
   CDP-1,2-didodecanoylglycerol + H2O => CMP + 2 H+ + 1,2-didodecanoyl-sn-glycerol 3-phosphate  (cytosol)
   Genes: ECP03022934_RS23790
   MetaNetX MNXR68488

33. Phosphatidylglycerol synthase (n-C12:0), EC 2.7.8.5
   CDP-1,2-didodecanoylglycerol + Glycerol 3-phosphate => CMP + H+ + Phosphatidylglycerophosphate (didodecanoyl, n-C12:0)  (cytosol)
   Genes: ECP03022934_RS11990 or ECP03022934_RS10835
   MetaNetX MNXR69692

34. phosphatidylglycerol phosphate phosphatase (n-C14:0), EC 3.1.3.27
   H2O + Phosphatidylglycerophosphate (didodecanoyl, n-C12:0) => Phosphatidylglycerol (didodecanoyl, n-C12:0) + phosphate  (cytosol)
   Genes: ECP03022934_RS03755 or ECP03022934_RS08425
   MetaNetX MNXR69680

35. Phosphatidylserine syntase (n-C12:0), EC 2.7.8.8
   CDP-1,2-didodecanoylglycerol + L-serine => CMP + H+ + phosphatidylserine (didodecanoyl, n-C12:0)  (cytosol)
   Genes: ECP03022934_RS15930
   MetaNetX MNXR69812

36. Phosphatidylserine decarboxylase (n-C12:0), EC 4.1.1.65
   H+ + phosphatidylserine (didodecanoyl, n-C12:0) => CO2 + phosphatidylethanolamine (didodecanoyl, n-C12:0)  (cytosol)
   Genes: ECP03022934_RS25025
   MetaNetX MNXR84034

37. Lysophospholipase L1 (2-acylglycerophosphotidate, n-C12:0), EC 3.1.1.5
   1-acyl-sn-glycerol 3-phosphate(2-) + H2O => laurate + Glycerol 3-phosphate + H+  (cytosol)
   Genes: ECP03022934_RS23335
   MetaNetX MNXR3269

38. glycerol-3-phosphate acyltransferase (C14:0), EC 2.3.1.15
   Glycerol 3-phosphate + Myristoyl-ACP (n-C14:0ACP) => 1-tetradecanoyl-sn-glycerol 3-phosphate + acyl carrier protein  (cytosol)
   Genes: ECP03022934_RS24425 or (ECP03022934_RS07010 and ECP03022934_RS19415)
   MetaNetX MNXR69065

39. 1-tetradecanoyl-sn-glycerol 3-phosphate O-acyltransferase (n-C14:0), EC 2.3.1.51
   1-tetradecanoyl-sn-glycerol 3-phosphate + Myristoyl-ACP (n-C14:0ACP) => acyl carrier protein + 1,2-ditetradecanoyl-sn-glycerol 3-phosphate  (cytosol)
   Genes: ECP03022934_RS19155
   MetaNetX MNXR81582

40. Lysophospholipase L1 (2-acylglycerophosphotidate, n-C14:0), EC 3.1.1.5
   1-tetradecanoyl-sn-glycerol 3-phosphate + H2O => Glycerol 3-phosphate + H+ + tetradecanoate (n-C14:0)  (cytosol)
   Genes: ECP03022934_RS23335
   MetaNetX MNXR3270

41. glycerol-3-phosphate acyltransferase (C14:1), EC 2.3.1.15
   Glycerol 3-phosphate + cis-tetradec-7-enoyl-[acyl-carrier protein] (n-C14:1) => 1-tetradec-7-enoyl-sn-glycerol 3-phosphate + acyl carrier protein  (cytosol)
   Genes: ECP03022934_RS24425 or (ECP03022934_RS07010 and ECP03022934_RS19415)
   MetaNetX MNXR69066

42. 1-tetradec-7-enoyl-sn-glycerol 3-phosphate O-acyltransferase (n-C14:1), EC 2.3.1.51
   1-tetradec-7-enoyl-sn-glycerol 3-phosphate + cis-tetradec-7-enoyl-[acyl-carrier protein] (n-C14:1) => acyl carrier protein + 1,2-ditetradec-7-enoyl-sn-glycerol 3-phosphate  (cytosol)
   Genes: ECP03022934_RS19155
   MetaNetX MNXR68313

43. CDP-diacylglycerol synthetase (n-C14:1), EC 2.7.7.41
   CTP + H+ + 1,2-ditetradec-7-enoyl-sn-glycerol 3-phosphate => CDP-1,2-ditetradec-7-enoylglycerol + Diphosphate  (cytosol)
   Genes: ECP03022934_RS10830 or ECP03022934_RS02270
   MetaNetX MNXR68649

44. CDP-Diacylglycerol pyrophostatase (n-C14:1), EC 3.6.1.26
   CDP-1,2-ditetradec-7-enoylglycerol + H2O => CMP + 2 H+ + 1,2-ditetradec-7-enoyl-sn-glycerol 3-phosphate  (cytosol)
   Genes: ECP03022934_RS23790
   MetaNetX MNXR68490

45. Phosphatidylglycerol synthase (n-C14:1), EC 2.7.8.5
   CDP-1,2-ditetradec-7-enoylglycerol + Glycerol 3-phosphate => CMP + H+ + Phosphatidylglycerophosphate (ditetradec-7-enoyl, n-C14:1)  (cytosol)
   Genes: ECP03022934_RS10835 or ECP03022934_RS11990
   MetaNetX MNXR69694

46. phosphatidylglycerol phosphate phosphatase (n-C14:1), EC 3.1.3.27
   H2O + Phosphatidylglycerophosphate (ditetradec-7-enoyl, n-C14:1) => Phosphatidylglycerol (ditetradec-7-enoyl, n-C14:1) + phosphate  (cytosol)
   Genes: ECP03022934_RS03755 or ECP03022934_RS08425
   MetaNetX MNXR94244

47. Phosphatidylserine syntase (n-C14:1), EC 2.7.8.8
   CDP-1,2-ditetradec-7-enoylglycerol + L-serine => CMP + H+ + phosphatidylserine (ditetradec-7-enoyl, n-C14:1)  (cytosol)
   Genes: ECP03022934_RS15930
   MetaNetX MNXR69814

48. Phosphatidylserine decarboxylase (n-C14:1), EC 4.1.1.65
   H+ + phosphatidylserine (ditetradec-7-enoyl, n-C14:1) => CO2 + phosphatidylethanolamine (ditetradec-7-enoyl, n-C14:1)  (cytosol)
   Genes: ECP03022934_RS25025
   MetaNetX MNXR94266

49. Lysophospholipase L1 (2-acylglycerophosphotidate, n-C14:1), EC 3.1.1.5
   1-tetradec-7-enoyl-sn-glycerol 3-phosphate + H2O => Glycerol 3-phosphate + H+ + tetradecenoate (n-C14:1)  (cytosol)
   Genes: ECP03022934_RS23335
   MetaNetX MNXR69333

50. glycerol-3-phosphate acyltransferase (C16:0), EC 2.3.1.15
   Glycerol 3-phosphate + Palmitoyl-ACP (n-C16:0ACP) => 1-hexadecanoyl-sn-glycerol 3-phosphate + acyl carrier protein  (cytosol)
   Genes: ECP03022934_RS24425 or (ECP03022934_RS19415 and ECP03022934_RS07010)
   MetaNetX MNXR69067

51. palmitoyl-1-acylglycerol-3-phosphate O-acyltransferase, EC 2.3.1.51
   1-hexadecanoyl-sn-glycerol 3-phosphate + Palmitoyl-CoA (n-C16:0CoA) => CoA + 1,2-dihexadecanoyl-sn-glycerol 3-phosphate  (cytosol)
   Genes: ECP03022934_RS19155
   MetaNetX MNXR94332

52. CDP-diacylglycerol synthetase (n-C16:0), EC 2.7.7.41
   CTP + H+ + 1,2-dihexadecanoyl-sn-glycerol 3-phosphate => CDP-1,2-dihexadecanoylglycerol + Diphosphate  (cytosol)
   Genes: ECP03022934_RS02270 or ECP03022934_RS10830
   MetaNetX MNXR82153

53. CDP-Diacylglycerol pyrophostatase (n-C16:0), EC 3.6.1.26
   CDP-1,2-dihexadecanoylglycerol + H2O => CMP + 2 H+ + 1,2-dihexadecanoyl-sn-glycerol 3-phosphate  (cytosol)
   Genes: ECP03022934_RS23790
   MetaNetX MNXR81885

54. Phosphatidylglycerol synthase (n-C16:0), EC 2.7.8.5
   CDP-1,2-dihexadecanoylglycerol + Glycerol 3-phosphate => CMP + H+ + Phosphatidylglycerophosphate (dihexadecanoyl, n-C16:0)  (cytosol)
   Genes: ECP03022934_RS11990 or ECP03022934_RS10835
   MetaNetX MNXR69695

55. phosphatidylglycerol phosphate phosphatase (n-C16:0), EC 3.1.3.27
   H2O + Phosphatidylglycerophosphate (dihexadecanoyl, n-C16:0) => Phosphatidylglycerol (dihexadecanoyl, n-C16:0) + phosphate  (cytosol)
   Genes: ECP03022934_RS03755 or ECP03022934_RS08425
   MetaNetX MNXR69683

56. Phosphatidylserine syntase (n-C16:0), EC 2.7.8.8
   CDP-1,2-dihexadecanoylglycerol + L-serine => CMP + H+ + phosphatidylserine (dihexadecanoyl, n-C16:0)  (cytosol)
   Genes: ECP03022934_RS15930
   MetaNetX MNXR69815

57. Phosphatidylserine decarboxylase (n-C16:0), EC 4.1.1.65
   H+ + phosphatidylserine (dihexadecanoyl, n-C16:0) => CO2 + phosphatidylethanolamine (dihexadecanoyl, n-C16:0)  (cytosol)
   Genes: ECP03022934_RS25025
   MetaNetX MNXR69804

58. 1-hexadecanoyl-sn-glycerol 3-phosphate O-acyltransferase (n-C16:0), EC 2.3.1.51
   1-hexadecanoyl-sn-glycerol 3-phosphate + Palmitoyl-ACP (n-C16:0ACP) => acyl carrier protein + 1,2-dihexadecanoyl-sn-glycerol 3-phosphate  (cytosol)
   Genes: ECP03022934_RS19155
   MetaNetX MNXR81583

59. Lysophospholipase L1 (2-acylglycerophosphotidate, n-C16:0), EC 3.1.1.5
   1-hexadecanoyl-sn-glycerol 3-phosphate + H2O => Glycerol 3-phosphate + H+ + Hexadecanoate (n-C16:0)  (cytosol)
   Genes: ECP03022934_RS23335
   MetaNetX MNXR69334

60. glycerol-3-phosphate acyltransferase (C16:1), EC 2.3.1.15
   Glycerol 3-phosphate + cis-hexadec-9-enoyl-[acyl-carrier protein] (n-C16:1) => 1-hexadec-9-enoyl-sn-glycerol 3-phosphate + acyl carrier protein  (cytosol)
   Genes: ECP03022934_RS24425 or (ECP03022934_RS07010 and ECP03022934_RS19415)
   MetaNetX MNXR82925

61. 1-hexadec-7-enoyl-sn-glycerol 3-phosphate O-acyltransferase (n-C16:1), EC 2.3.1.51
   1-hexadec-9-enoyl-sn-glycerol 3-phosphate + cis-hexadec-9-enoyl-[acyl-carrier protein] (n-C16:1) => acyl carrier protein + 1,2-dihexadec-9-enoyl-sn-glycerol 3-phosphate  (cytosol)
   Genes: ECP03022934_RS19155
   MetaNetX MNXR81585

62. CDP-diacylglycerol synthetase (n-C16:1), EC 2.7.7.41
   CTP + H+ + 1,2-dihexadec-9-enoyl-sn-glycerol 3-phosphate => CDP-1,2-dihexadec-9-enoylglycerol + Diphosphate  (cytosol)
   Genes: ECP03022934_RS02270 or ECP03022934_RS10830
   MetaNetX MNXR68652

63. CDP-Diacylglycerol pyrophostatase (n-C16:1), EC 3.6.1.26
   CDP-1,2-dihexadec-9-enoylglycerol + H2O => CMP + 2 H+ + 1,2-dihexadec-9-enoyl-sn-glycerol 3-phosphate  (cytosol)
   Genes: ECP03022934_RS23790
   MetaNetX MNXR68493

64. Phosphatidylglycerol synthase (n-C16:1), EC 2.7.8.5
   CDP-1,2-dihexadec-9-enoylglycerol + Glycerol 3-phosphate => CMP + H+ + Phosphatidylglycerophosphate (dihexadec-9-enoyl, n-C16:1)  (cytosol)
   Genes: ECP03022934_RS10835 or ECP03022934_RS11990
   MetaNetX MNXR69697

65. phosphatidylglycerol phosphate phosphatase (n-C16:1), EC 3.1.3.27
   H2O + Phosphatidylglycerophosphate (dihexadec-9-enoyl, n-C16:1) => Phosphatidylglycerol (dihexadec-9-enoyl, n-C16:1) + phosphate  (cytosol)
   Genes: ECP03022934_RS03755 or ECP03022934_RS08425
   MetaNetX MNXR69685

66. Phosphatidylserine syntase (n-C16:1), EC 2.7.8.8
   CDP-1,2-dihexadec-9-enoylglycerol + L-serine => CMP + H+ + phosphatidylserine (dihexadec-9-enoyl, n-C16:1)  (cytosol)
   Genes: ECP03022934_RS15930
   MetaNetX MNXR69816

67. Phosphatidylserine decarboxylase (n-C16:1), EC 4.1.1.65
   H+ + phosphatidylserine (dihexadec-9-enoyl, n-C16:1) => CO2 + phosphatidylethanolamine (dihexadec-9enoyl, n-C16:1)  (cytosol)
   Genes: ECP03022934_RS25025
   MetaNetX MNXR84036

68. Lysophospholipase L1 (2-acylglycerophosphotidate, n-C16:1), EC 3.1.1.5
   1-hexadec-9-enoyl-sn-glycerol 3-phosphate + H2O => Glycerol 3-phosphate + H+ + Hexadecenoate (n-C16:1)  (cytosol)
   Genes: ECP03022934_RS23335
   MetaNetX MNXR80380

69. glycerol-3-phosphate acyltransferase (C18:0), EC 2.3.1.15
   Glycerol 3-phosphate + Octadecanoyl-ACP (n-C18:0ACP) => 1-octadecanoyl-sn-glycerol 3-phosphate + acyl carrier protein  (cytosol)
   Genes: ECP03022934_RS24425 or (ECP03022934_RS07010 and ECP03022934_RS19415)
   MetaNetX MNXR82926

70. stearoyl-1-acylglycerol-3-phosphate O-acyltransferase, EC 2.3.1.51
   1-octadecanoyl-sn-glycerol 3-phosphate + Stearoyl-CoA (n-C18:0CoA) => CoA + 1,2-dioctadecanoyl-sn-glycerol 3-phosphate  (cytosol)
   Genes: ECP03022934_RS19155
   MetaNetX MNXR94334

71. CDP-diacylglycerol synthetase (n-C18:0), EC 2.7.7.41
   CTP + H+ + 1,2-dioctadecanoyl-sn-glycerol 3-phosphate => CDP-1,2-dioctadecanoylglycerol + Diphosphate  (cytosol)
   Genes: ECP03022934_RS10830 or ECP03022934_RS02270
   MetaNetX MNXR82154

72. CDP-Diacylglycerol pyrophostatase (n-C18:0), EC 3.6.1.26
   CDP-1,2-dioctadecanoylglycerol + H2O => CMP + 2 H+ + 1,2-dioctadecanoyl-sn-glycerol 3-phosphate  (cytosol)
   Genes: ECP03022934_RS23790
   MetaNetX MNXR81886

73. Phosphatidylglycerol synthase (n-C18:0), EC 2.7.8.5
   CDP-1,2-dioctadecanoylglycerol + Glycerol 3-phosphate => CMP + H+ + Phosphatidylglycerophosphate (dioctadecanoyl, n-C18:0)  (cytosol)
   Genes: ECP03022934_RS10835 or ECP03022934_RS11990
   MetaNetX MNXR69698

74. phosphatidylglycerol phosphate phosphatase (n-C18:0), EC 3.1.3.27
   H2O + Phosphatidylglycerophosphate (dioctadecanoyl, n-C18:0) => Phosphatidylglycerol (dioctadecanoyl, n-C18:0) + phosphate  (cytosol)
   Genes: ECP03022934_RS03755 or ECP03022934_RS08425
   MetaNetX MNXR69686

75. Phosphatidylserine syntase (n-C18:0), EC 2.7.8.8
   CDP-1,2-dioctadecanoylglycerol + L-serine => CMP + H+ + phosphatidylserine (dioctadecanoyl, n-C18:0)  (cytosol)
   Genes: ECP03022934_RS15930
   MetaNetX MNXR69817

76. Phosphatidylserine decarboxylase (n-C18:0), EC 4.1.1.65
   H+ + phosphatidylserine (dioctadecanoyl, n-C18:0) => CO2 + phosphatidylethanolamine (dioctadecanoyl, n-C18:0)  (cytosol)
   Genes: ECP03022934_RS25025
   MetaNetX MNXR69806

77. 1-octadecanoyl-sn-glycerol 3-phosphate O-acyltransferase (n-C18:0), EC 2.3.1.51
   1-octadecanoyl-sn-glycerol 3-phosphate + Octadecanoyl-ACP (n-C18:0ACP) => acyl carrier protein + 1,2-dioctadecanoyl-sn-glycerol 3-phosphate  (cytosol)
   Genes: ECP03022934_RS19155
   MetaNetX MNXR81586

78. Lysophospholipase L1 (2-acylglycerophosphotidate, n-C18:0), EC 3.1.1.5
   1-octadecanoyl-sn-glycerol 3-phosphate + H2O => Glycerol 3-phosphate + H+ + octadecanoate (n-C18:0)  (cytosol)
   Genes: ECP03022934_RS23335
   MetaNetX MNXR69336

79. glycerol-3-phosphate acyltransferase (C18:1), EC 2.3.1.15
   Glycerol 3-phosphate + cis-octadec-11-enoyl-[acyl-carrier protein] (n-C18:1) => 1-octadec-11-enoyl-sn-glycerol 3-phosphate + acyl carrier protein  (cytosol)
   Genes: ECP03022934_RS24425 or (ECP03022934_RS19415 and ECP03022934_RS07010)
   MetaNetX MNXR82928

80. 1-octadec-7-enoyl-sn-glycerol 3-phosphate O-acyltransferase (n-C18:1), EC 2.3.1.51
   1-octadec-11-enoyl-sn-glycerol 3-phosphate + cis-octadec-11-enoyl-[acyl-carrier protein] (n-C18:1) => acyl carrier protein + 1,2-dioctadec-11-enoyl-sn-glycerol 3-phosphate  (cytosol)
   Genes: ECP03022934_RS19155
   MetaNetX MNXR81588

81. CDP-diacylglycerol synthetase (n-C18:1), EC 2.7.7.41
   CTP + H+ + 1,2-dioctadec-11-enoyl-sn-glycerol 3-phosphate => CDP-1,2-dioctadec-11-enoylglycerol + Diphosphate  (cytosol)
   Genes: ECP03022934_RS10830 or ECP03022934_RS02270
   MetaNetX MNXR68654

82. CDP-Diacylglycerol pyrophostatase (n-C18:1), EC 3.6.1.26
   CDP-1,2-dioctadec-11-enoylglycerol + H2O => CMP + 2 H+ + 1,2-dioctadec-11-enoyl-sn-glycerol 3-phosphate  (cytosol)
   Genes: ECP03022934_RS23790
   MetaNetX MNXR68495

83. Phosphatidylglycerol synthase (n-C18:1), EC 2.7.8.5
   CDP-1,2-dioctadec-11-enoylglycerol + Glycerol 3-phosphate => CMP + H+ + Phosphatidylglycerophosphate (dioctadec-11-enoyl, n-C18:1)  (cytosol)
   Genes: ECP03022934_RS10835 or ECP03022934_RS11990
   MetaNetX MNXR69699

84. phosphatidylglycerol phosphate phosphatase (n-C18:1), EC 3.1.3.27
   H2O + Phosphatidylglycerophosphate (dioctadec-11-enoyl, n-C18:1) => Phosphatidylglycerol (dioctadec-11-enoyl, n-C18:1) + phosphate  (cytosol)
   Genes: ECP03022934_RS03755 or ECP03022934_RS08425
   MetaNetX MNXR69687

85. Phosphatidylserine syntase (n-C18:1), EC 2.7.8.8
   CDP-1,2-dioctadec-11-enoylglycerol + L-serine => CMP + H+ + phosphatidylserine (dioctadec-11-enoyl, n-C18:1)  (cytosol)
   Genes: ECP03022934_RS15930
   MetaNetX MNXR69818

86. Phosphatidylserine decarboxylase (n-C18:1), EC 4.1.1.65
   H+ + phosphatidylserine (dioctadec-11-enoyl, n-C18:1) => CO2 + phosphatidylethanolamine (dioctadec-11-enoyl, n-C18:1)  (cytosol)
   Genes: ECP03022934_RS25025
   MetaNetX MNXR69807

87. Lysophospholipase L1 (2-acylglycerophosphotidate, n-C18:1), EC 3.1.1.5
   1-octadec-11-enoyl-sn-glycerol 3-phosphate + H2O => Glycerol 3-phosphate + H+ + octadecenoate (n-C18:1)  (cytosol)
   Genes: ECP03022934_RS23335
   MetaNetX MNXR69337

88. anteisopentadecanoyl-glycerol-3-phosphate O-acyltransferase, EC 2.3.1.15
   fa4coa,Anteiso-C15:0 CoA Anteisopentadecanoyl-CoA + Glycerol 3-phosphate + H+ => 1-anteisopentadecanoyl-sn-glycerol 3-phosphate (12-methyl-tetradecanoyl, anteiso-C15) + CoA  (cytosol)
   Genes: ECP03022934_RS24425 or (ECP03022934_RS07010 and ECP03022934_RS19415)
   MetaNetX MNXR28666

89. anteisopentadecanoyl-1-acylglycerol-3-phosphate O-acyltransferase, EC 2.3.1.51
   1-anteisopentadecanoyl-sn-glycerol 3-phosphate (12-methyl-tetradecanoyl, anteiso-C15) + fa4coa,Anteiso-C15:0 CoA Anteisopentadecanoyl-CoA => CoA + H+ + 1,2-dianteisopentadecanoyl-sn-glycerol 3-phosphate (12-methyl-tetradecanoyl, anteiso-C15)  (cytosol)
   Genes: ECP03022934_RS19155
   MetaNetX MNXR28675

90. anteisopentadecanoyl-phosphatidate cytidylyltransferase, EC 2.7.7.41
   CTP + H+ + 1,2-dianteisopentadecanoyl-sn-glycerol 3-phosphate (12-methyl-tetradecanoyl, anteiso-C15) => CDP-1,2-dianteisopentadecanoylglycerol (12-methyl-tetradecanoyl, anteiso-C15) + Diphosphate  (cytosol)
   Genes: ECP03022934_RS02270 or ECP03022934_RS10830
   MetaNetX MNXR80505

91. anteisopentadecanoyl-CDPdiacylglycerolsn-glycerol-3-phosphate 3-phosphatidyltransferase, EC 2.7.8.5
   CDP-1,2-dianteisopentadecanoylglycerol (12-methyl-tetradecanoyl, anteiso-C15) + Glycerol 3-phosphate => CMP + H+ + Phosphatidylglycerophosphate (12-methyl-tetradecanoyl, anteiso-C15)  (cytosol)
   Genes: ECP03022934_RS10835 or ECP03022934_RS11990
   MetaNetX MNXR28720

92. anteisopentadecanoyl-Phosphatidylglycerophosphate phosphohydrolase, EC 3.1.3.27
   H2O + Phosphatidylglycerophosphate (12-methyl-tetradecanoyl, anteiso-C15) => Phosphatidylglycerol (12-methyl-tetradecanoyl, anteiso-C15) + phosphate  (cytosol)
   Genes: ECP03022934_RS03755 or ECP03022934_RS08425
   MetaNetX MNXR28726

93. anteisopentadecanoyl-CDPdiacylglycerol-serine O-phosphatidyltransferase, EC 2.7.8.8
   CDP-1,2-dianteisopentadecanoylglycerol (12-methyl-tetradecanoyl, anteiso-C15) + L-serine => CMP + H+ + Phosphatidylserine (12-methyl-tetradecanoyl, anteiso-C15)  (cytosol)
   Genes: ECP03022934_RS15930
   MetaNetX MNXR28687

94. anteisopentadecanoyl-phosphatidylserine decarboxylase, EC 4.1.1.65
   H+ + Phosphatidylserine (12-methyl-tetradecanoyl, anteiso-C15) => CO2 + Phosphatidylethanolamine (12-methyl-tetradecanoyl, anteiso-C15)  (cytosol)
   Genes: ECP03022934_RS25025
   MetaNetX MNXR28693

95. anteisoheptadecanoyl-glycerol-3-phosphate O-acyltransferase, EC 2.3.1.15
   fa12coa,Anteiso-C17:0 CoA Anteisoheptadecanoyl-CoA + Glycerol 3-phosphate => 1-anteisoheptadecanoyl-sn-glycerol 3-phosphate (14-methyl-hexadecanoyl, anteiso-C17) + CoA  (cytosol)
   Genes: ECP03022934_RS24425 or (ECP03022934_RS19415 and ECP03022934_RS07010)
   MetaNetX MNXR28663

96. anteisoheptadecanoyl-1-acylglycerol-3-phosphate O-acyltransferase, EC 2.3.1.51
   1-anteisoheptadecanoyl-sn-glycerol 3-phosphate (14-methyl-hexadecanoyl, anteiso-C17) + fa12coa,Anteiso-C17:0 CoA Anteisoheptadecanoyl-CoA => CoA + 1,2-dianteisoheptadecanoyl-sn-glycerol 3-phosphate (14-methyl-hexadecanoyl, anteiso-C17)  (cytosol)
   Genes: ECP03022934_RS19155
   MetaNetX MNXR28671

97. anteisoheptadecanoyl-phosphatidate cytidylyltransferase, EC 2.7.7.41
   CTP + H+ + 1,2-dianteisoheptadecanoyl-sn-glycerol 3-phosphate (14-methyl-hexadecanoyl, anteiso-C17) => CDP-1,2-dianteisoheptadecanoylglycerol (14-methyl-hexadecanoyl, anteiso-C17) + Diphosphate  (cytosol)
   Genes: ECP03022934_RS10830 or ECP03022934_RS02270
   MetaNetX MNXR80502

Subsystem: Glycerophospholipid metabolism